A KEGG organism pathway
Organism: Wolbachia endosymbiont of Spodoptera picta (Prokaryotes > Bacteria > Alphaproteobacteria > Wolbachia)
The steps and any description are KEGG's general ones. This genome's genes are matched to them by orthology.

[Reaction sequence 1 (genes listed for only part of it)]
1) GTP => 2,5-Diamino-6-(5-phospho-D-ribosylamino)pyrimidin-4(3H)-one. GTP + 4 H2O <=> Formate + 2,5-Diamino-6-(5-phospho-D-ribosylamino)pyrimidin-4(3H)-one + 2 Orthophosphate (R00425, EC 3.5.4.25). Catalysed by GTP cyclohydrolase II: JKF54_05520.
2) 2,5-Diamino-6-(5-phospho-D-ribosylamino)pyrimidin-4(3H)-one => 5-Amino-6-(5'-phosphoribosylamino)uracil. 2,5-Diamino-6-(5-phospho-D-ribosylamino)pyrimidin-4(3H)-one + H2O <=> 5-Amino-6-(5'-phosphoribosylamino)uracil + Ammonia (R03459, EC 3.5.4.26). Catalysed by diaminohydroxyphosphoribosylaminopyrimidine deaminase / 5-amino-6-(5-phosphoribosylamino)uracil reductase: ribD (JKF54_03475).
3) 5-Amino-6-(5'-phosphoribosylamino)uracil => 5-Amino-6-(5'-phospho-D-ribitylamino)uracil. 5-Amino-6-(5'-phospho-D-ribitylamino)uracil + NADP+ <=> 5-Amino-6-(5'-phosphoribosylamino)uracil + NADPH + H+ (R03458, EC 1.1.1.193). Catalysed by diaminohydroxyphosphoribosylaminopyrimidine deaminase / 5-amino-6-(5-phosphoribosylamino)uracil reductase: ribD.
4) 5-Amino-6-(5'-phospho-D-ribitylamino)uracil => 5-Amino-6-(1-D-ribitylamino)uracil. Reaction R07280. No gene is listed for this step.
5) New starting compound: D-Ribulose 5-phosphate => L-3,4-Dihydroxybutan-2-one 4-phosphate. D-Ribulose 5-phosphate <=> L-3,4-Dihydroxybutan-2-one 4-phosphate + Formate (R07281, EC 4.1.99.12). Catalysed by 3,4-dihydroxy 2-butanone 4-phosphate synthase: ribB (JKF54_05265).
6) 5-Amino-6-(1-D-ribitylamino)uracil + L-3,4-Dihydroxybutan-2-one 4-phosphate => 6,7-Dimethyl-8-(D-ribityl)lumazine. 5-Amino-6-(1-D-ribitylamino)uracil + L-3,4-Dihydroxybutan-2-one 4-phosphate <=> 6,7-Dimethyl-8-(D-ribityl)lumazine + 2 H2O + Orthophosphate (R04457, EC 2.5.1.78). Catalysed by 6,7-dimethyl-8-ribityllumazine synthase: JKF54_00590.
7) 6,7-Dimethyl-8-(D-ribityl)lumazine => Riboflavin. 2 6,7-Dimethyl-8-(D-ribityl)lumazine <=> Riboflavin + 5-Amino-6-(1-D-ribitylamino)uracil (R00066, EC 2.5.1.9). Catalysed by riboflavin synthase: JKF54_04945.
8) Riboflavin => FMN. ATP + Riboflavin <=> ADP + FMN (R00549, EC 2.7.1.26). Catalysed by riboflavin kinase / FMN adenylyltransferase: ribF (JKF54_01805).
9) FMN => FAD. ATP + FMN <=> Diphosphate + FAD (R00161, EC 2.7.7.2). Catalysed by riboflavin kinase / FMN adenylyltransferase: ribF.

[Further reactions]
- Dimethylallyl phosphate + Reduced FMN => Prenylated FMNH2. Dimethylallyl phosphate + Reduced FMN <=> Prenylated FMNH2 + Orthophosphate (R11225, EC 2.5.1.129). Catalysed by flavin prenyltransferase: JKF54_03045.

This pathway is Riboflavin metabolism - Wolbachia endosymbiont of Spodoptera picta.
KEGG pathway wes00740
Class: Metabolism > Metabolism of cofactors and vitamins
